# Biosynthesis of unsaturated fatty acids - Hyphomicrobium denitrificans 1NES1
KEGG pathway hdt01040
Organism: Hyphomicrobium denitrificans 1NES1 (Prokaryotes > Bacteria > Alphaproteobacteria > Hyphomicrobium)
Projected from a reference pathway through KEGG orthologs, so not all of it need apply to this organism.
Only part of this genome's gene assignments is listed here.
Class: Metabolism > Lipid metabolism

[Reactions]
- Palmitoyl-CoA => Hexadecanoic acid. Palmitoyl-CoA + H2O <=> CoA + Hexadecanoic acid (R01274, EC 3.1.2.2, 3.1.2.-). Catalysed by acyl-CoA thioesterase I: HYPDE_39638.
